One subsystem of 1310.8 (emmamglass/PATHGENN), a genome-scale metabolic model of Streptococcus sobrinus: 3 reactions and 3 genes.
The model file names no subsystems; reactions are grouped by the subsystem or pathway that their identifiers have in BiGG, VMH, KEGG or MetaCyc, so a group may be only a fragment of its pathway.
Gene identifiers with a prefix, such as lyj:FKV23_08795, appear to be sequence matches in KEGG and can belong to other species.

- KDO + CTP -> CMP-KDO + PPi + H+ in the cytosol. CTP:3-deoxy-D-manno-octulosonate cytidylyltransferase (EC 2.7.7.38), encoded by lyj:FKV23_08795.
- UDP-2,3-bis(3-hydroxytetradecanoyl)glucosamine + Lipid X <-> Lipid A disaccharide + UDP in the cytosol. Udp-2,3-Bis(3-Hydroxytetradecanoyl)Glucosamine:2,3-Bis-(3-Hydroxytetradecanoyl)-Alpha-D-Glucosaminyl-1-Phosphate 2,3-Bis(3-Hydroxytetradecanoyl)-Glucosaminyltransferase (EC 2.4.1.182), encoded by bacc:BRDCF_p905.
- KDO-lipid IV(A) + ATP <-> 4-O-Phospho-alpha-Kdo-(2->6)-lipid IVA + ADP + H+ in the cytosol. Atp:(Kdo)-Lipid Iva 3-Deoxy-Alpha-D-Manno-Oct-2-Ulopyranose 4-Phosphotransferase (EC 2.7.1.166), encoded by cber:B5D82_07335.

Subsystem: Lipopolysaccharide biosynthesis